AGORA2 Acinetobacter baumannii Naval 83: Exchange/demand reaction
Organism: Acinetobacter baumannii Naval 83
155 reactions and 108 genes.

- ATP + H2O -> ADP + H+ + phosphate in the cytosol. Demand for ATP, Cytosolic, no gene assigned. MetaNetX MNXR892.
- -> DNA replication in the cytosol. DNA replication, encoded by ACINNAV83_RS14870 and unknown gene and ACINNAV83_RS14995 and (ACINNAV83_RS17460 or ACINNAV83_RS0104120) and unknown gene and ACINNAV83_RS07825 and unknown gene and ACINNAV83_RS15515 and ACINNAV83_RS16260 and ACINNAV83_RS10705 and ACINNAV83_RS14060 and ACINNAV83_RS07835 and ACINNAV83_RS13905 and (ACINNAV83_RS15905 or ACINNAV83_RS05135) and ACINNAV83_RS14800 and ACINNAV83_RS14865 and ACINNAV83_RS11130 and unknown gene and ACINNAV83_RS24185 and (ACINNAV83_RS05300 or ACINNAV83_RS12405) and ACINNAV83_RS21955 and ACINNAV83_RS07820 and ACINNAV83_RS14810.
- -> Protein biosynthesis in the cytosol. Protein biosynthesis, encoded by unknown gene and ACINNAV83_RS07160 and ACINNAV83_RS18545 and ACINNAV83_RS15120 and ACINNAV83_RS08510 and ACINNAV83_RS08515 and ACINNAV83_RS10935 and ACINNAV83_RS18465 and ACINNAV83_RS18530 and ACINNAV83_RS18580 and ACINNAV83_RS18490 and ACINNAV83_RS06180 and ACINNAV83_RS15590 and ACINNAV83_RS18595 and ACINNAV83_RS18520 and ACINNAV83_RS18495 and ACINNAV83_RS05450 and ACINNAV83_RS07815 and ACINNAV83_RS14705 and ACINNAV83_RS15115 and ACINNAV83_RS18265 and ACINNAV83_RS18535 and ACINNAV83_RS18570 and ACINNAV83_RS23035 and ACINNAV83_RS21415 and ACINNAV83_RS08535 and ACINNAV83_RS19645 and ACINNAV83_RS18060 and ACINNAV83_RS08270 and ACINNAV83_RS18585 and ACINNAV83_RS16655 and ACINNAV83_RS16660 and ACINNAV83_RS06700 and ACINNAV83_RS18525 and ACINNAV83_RS07010 and ACINNAV83_RS18510 and (ACINNAV83_RS16155 or ACINNAV83_RS23285) and ACINNAV83_RS14890 and ACINNAV83_RS06950 and ACINNAV83_RS18505 and ACINNAV83_RS17850 and ACINNAV83_RS08490 and ACINNAV83_RS15860 and ACINNAV83_RS18515 and ACINNAV83_RS16300 and ACINNAV83_RS18460 and ACINNAV83_RS16650 and ACINNAV83_RS10115 and ACINNAV83_RS18270 and ACINNAV83_RS10125 and ACINNAV83_RS18555 and ACINNAV83_RS08455 and ACINNAV83_RS20655 and ACINNAV83_RS18470 and ACINNAV83_RS09090 and ACINNAV83_RS07030 and ACINNAV83_RS18075 and unknown gene and ACINNAV83_RS19650 and ACINNAV83_RS18480 and ACINNAV83_RS10120 and ACINNAV83_RS15855 and ACINNAV83_RS19640 and ACINNAV83_RS16920 and ACINNAV83_RS12800 and ACINNAV83_RS18560 and ACINNAV83_RS07885 and ACINNAV83_RS18550 and ACINNAV83_RS08495 and ACINNAV83_RS21420 and ACINNAV83_RS07015 and ACINNAV83_RS18475 and ACINNAV83_RS18540 and ACINNAV83_RS18575 and ACINNAV83_RS18485 and ACINNAV83_RS15505 and ACINNAV83_RS18500.
- -> RNA transcription in the cytosol. RNA transcription, encoded by ACINNAV83_RS18590 and ACINNAV83_RS07080 and ACINNAV83_RS16645 and unknown gene and ACINNAV83_RS16775 and ACINNAV83_RS16640 and ACINNAV83_RS16410 and unknown gene and ACINNAV83_RS18070 and ACINNAV83_RS20575 and ACINNAV83_RS07810 and ACINNAV83_RS0105090 and unknown gene.
Boundary reactions, cytosol, leaves the system: 4-Hydroxy-benzyl alcohol; 5-deoxyribose; 5-Methylthio-D-ribose; S-Adenosyl-4-methylthio-2-oxobutanoate; Sodium; Biotin; 5-Deoxyadenosine; [ThiS protein].
Boundary reactions, extracellular space, both ways: 2-Hydroxyphenylacetate; 4-Aminobutanoate; 4-hydroxyphenylacetate; 7-Aminoclonazepam; Malonate; L-cysteate(1-); Acetate; Acetoacetate; Acetaldehyde; N-acetyl-D-glucosamine; Adenine; 2-Oxoglutarate; D-alanine; L-alanine; L-alanyl-L-aspartate; L-alanyl-L-glutamine; L-alanyl-L-glutamate; L-alanylglycine; L-alanyl-L-histidine; L-alanyl-L-leucine; L-alanyl-L-threonine; Allantoin; 7-Amino Nitrozepam; Arbutin; L-arginine; L-aspartate; (R)-3-hydroxybutyrate; Butyrate; butanesulfonate; calcium(2+); Cadmium; L-cysteinylglycine; Chloramphenicol; Choline; Chloride; Carbon dioxide; Co2+; cytosine; Cu2+; Cyanate; Clonazepam; ethanesulfonate; Ethanol; Fe2+; Fe3+; Ferrichrome; D-Fructose; Fumarate; D-Galactarate; D-Galactonate; galactitol; D-Glucosamine; glycolaldehyde; D-glucose; D-glucarate(2-); L-glutamate; Glycine; Glycyl-L-asparagine; Glycyl-L-aspartate; glycine betaine; Gly-Cys; Glycyl-L-glutamine; Glycyl-L-glutamate; Glycylleucine; Glycyl-L-methionine; Glycylphenylalanine; Glycylproline; Glycyl-L-tyrosine; proton; Water; Hexadecanoate (n-C16:0); hexanesulfonate; Hg2+; L-histidine; Hypoxanthine; L-isoleucine; Isethionic acid; potassium; D-lactate; L-lactate; L-leucine; L-lysine; L-malate; Maltose; D-Mannose; methanol; D-Methionine; L-methionine; L-methionyl-L-alanine; L-methionine-R-sulfoxide; L-Methionine Sulfoxide; magnesium; Mn2+; D-Mannitol; 3-(n-Morpholino)Propanesulfonic Acid; Menaquinone 8; methanesulfonate; Sodium; Nicotinate; Nitrosochloramphenicol; Ammonium; NMN; Nitrite; Nitrate; Nitrazepam, Benzalin, Neozepam; O2; octadecanoate (n-C18:0); Ornithine; oxalate(2-); phenylacetate; Lead; L-phenylalanine; Protoheme; keto-phenylpyruvate; hydrogenphosphate; Pimelate; (R)-Pantothenate; Diphosphate; L-proline; Riboflavin; Salicin; D-glucitol; D-serine; L-serine; sulfate; Spermidine; Succinate; Sucrose; sulfoacetate; Taurine; Thiamin; Trehalose; L-tryptophan; thiosulfate(2-); tetradecanoate (n-C14:0); L-tyrosine; uracil; L-valine; Xanthine; Zinc.
Boundary reactions, cytosol, both ways: Produced biomass; Sulfur; Thiocarboxy-[ThiS protein].